# One carbon pool by folate - Helicobacter pylori India7
KEGG pathway hpn00670
Organism: Helicobacter pylori India7 (Prokaryotes > Bacteria > Campylobacterota > Helicobacter)
Projected from a reference pathway through KEGG orthologs, so not all of it need apply to this organism.
Class: Metabolism > Metabolism of cofactors and vitamins

[C1-unit interconversion, prokaryotes (module M00140, partly present)]
Step 1: Tetrahydrofolate <=> 5,10-Methylenetetrahydrofolate. 5,10-Methylenetetrahydrofolate + Glycine + H2O <=> Tetrahydrofolate + L-Serine (R00945, EC 2.1.2.1). Catalysed by glycine hydroxymethyltransferase: HPIN_06220.
Step 2: 5,10-Methylenetetrahydrofolate <=> 5,10-Methenyltetrahydrofolate. 5,10-Methylenetetrahydrofolate + NADP+ <=> 5,10-Methenyltetrahydrofolate + NADPH (R01220, EC 1.5.1.5). Catalysed by methylenetetrahydrofolate dehydrogenase (NADP+) / methenyltetrahydrofolate cyclohydrolase: HPIN_03990.
Step 3: 5,10-Methenyltetrahydrofolate <=> 10-Formyltetrahydrofolate. 5,10-Methenyltetrahydrofolate + H2O <=> 10-Formyltetrahydrofolate + H+ (R01655, EC 3.5.4.9). Catalysed by methylenetetrahydrofolate dehydrogenase (NADP+) / methenyltetrahydrofolate cyclohydrolase: HPIN_03990.
Step 4: 10-Formyltetrahydrofolate <=> Tetrahydrofolate. Reaction R00943. No gene is listed for this step.

[Further reactions]
L-Methionine => S-Adenosyl-L-methionine. Orthophosphate + Diphosphate + S-Adenosyl-L-methionine <=> ATP + L-Methionine + H2O (R00177, EC 2.5.1.6). Catalysed by S-adenosylmethionine synthetase: HPIN_05980.
5,10-Methylenetetrahydrofolate <=> Tetrahydrofolate. 5,10-Methylenetetrahydrofolate + dUMP + NADPH + H+ <=> Tetrahydrofolate + dTMP + NADP+ (R06613, EC 2.1.1.148). Catalysed by thymidylate synthase (FAD): thyX (HPIN_07455).
10-Formyltetrahydrofolate => Tetrahydrofolate. 10-Formyltetrahydrofolate + H2O <=> Formate + Tetrahydrofolate (R00944, EC 3.5.1.10). Catalysed by formyltetrahydrofolate deformylase: HPIN_07960.
